Pathway: Metabolic pathways - Zophobihabitans entericus (part 4 of 6)
KEGG pathway orb01100
Organism: Zophobihabitans entericus (Prokaryotes > Bacteria > other Gammaproteobacteria > Zophobihabitans)
Genes are placed on KEGG's reference pathway by orthology. The organism may not use every step.

Cysteine biosynthesis, methionine => cysteine (module M00609, partly present)
2. S-Adenosyl-L-methionine <=> S-Adenosyl-L-homocysteine. Reaction R10404. No gene is listed for this step.
3. S-Adenosyl-L-homocysteine <=> S-Ribosyl-L-homocysteine. S-Adenosyl-L-homocysteine + H2O <=> S-Ribosyl-L-homocysteine + Adenine (R00194, EC 3.2.2.9). Catalysed by adenosylhomocysteine nucleosidase: mtnN (IPMB12_09565).
4. S-Ribosyl-L-homocysteine <=> L-Homocysteine. S-Ribosyl-L-homocysteine <=> (S)-4,5-Dihydroxypentane-2,3-dione + L-Homocysteine (R01291, EC 4.4.1.21). Catalysed by S-ribosylhomocysteine lyase: luxS (IPMB12_05580).
5. L-Homocysteine <=> L-Cystathionine. Reaction R10305. No gene is listed for this step.
6. L-Cystathionine <=> L-Cysteine. Reaction R01001. No gene is listed for this step.

C10-C20 isoprenoid biosynthesis, bacteria (module M00364, partly present)
1. Dimethylallyl diphosphate + Isopentenyl diphosphate <=> Geranyl diphosphate. Dimethylallyl diphosphate + Isopentenyl diphosphate <=> Diphosphate + Geranyl diphosphate (R01658, EC 2.5.1.1). Catalysed by farnesyl diphosphate synthase: ispA (IPMB12_04235).
2. Geranyl diphosphate + Isopentenyl diphosphate <=> trans,trans-Farnesyl diphosphate. Geranyl diphosphate + Isopentenyl diphosphate <=> Diphosphate + trans,trans-Farnesyl diphosphate (R02003, EC 2.5.1.10). Catalysed by farnesyl diphosphate synthase: ispA.
3. trans,trans-Farnesyl diphosphate + Isopentenyl diphosphate <=> Geranylgeranyl diphosphate. Reaction R02061. No gene is listed for this step.

CMP-KDO biosynthesis, ribulose-5P => CMP-KDO (module M00063, partly present)
1. D-Ribulose 5-phosphate <=> D-Arabinose 5-phosphate. Reaction R01530. No gene is listed for this step.
2. D-Arabinose 5-phosphate <=> 3-Deoxy-D-manno-octulosonate 8-phosphate. 3-Deoxy-D-manno-octulosonate 8-phosphate + Orthophosphate <=> Phosphoenolpyruvate + D-Arabinose 5-phosphate + H2O (R03254, EC 2.5.1.55). Catalysed by 2-dehydro-3-deoxyphosphooctonate aldolase (KDO 8-P synthase): kdsA (IPMB12_10645).
3. 3-Deoxy-D-manno-octulosonate 8-phosphate <=> 3-Deoxy-D-manno-octulosonate. Reaction R03350. No gene is listed for this step.
4. 3-Deoxy-D-manno-octulosonate <=> CMP-3-deoxy-D-manno-octulosonate. CTP + 3-Deoxy-D-manno-octulosonate <=> Diphosphate + CMP-3-deoxy-D-manno-octulosonate (R03351, EC 2.7.7.38). Catalysed by 3-deoxy-manno-octulosonate cytidylyltransferase (CMP-KDO synthetase): kdsB (IPMB12_09115).

UDP-Glc biosynthesis, Glc => UDP-Glc (module M00549, partly present)
1. alpha-D-Glucose <=> alpha-D-Glucose 6-phosphate. Reaction R01786 or R02189. No gene is listed for this step.
2. alpha-D-Glucose 6-phosphate <=> D-Glucose 1-phosphate. D-Glucose 1-phosphate <=> alpha-D-Glucose 6-phosphate (R00959, EC 5.4.2.2). Catalysed by phosphoglucomutase: IPMB12_08885.
3. D-Glucose 1-phosphate <=> UDP-glucose. UTP + D-Glucose 1-phosphate <=> Diphosphate + UDP-glucose (R00289, EC 2.7.7.9). Catalysed by UTP--glucose-1-phosphate uridylyltransferase: galU (IPMB12_11610).

Galactose degradation, Leloir pathway, galactose => alpha-D-glucose-1P (module M00632, partly present)
1. D-Galactose <=> alpha-D-Galactose (R10619, EC 5.1.3.3). Catalysed by aldose 1-epimerase: IPMB12_05835.
2. alpha-D-Galactose <=> alpha-D-Galactose 1-phosphate. Reaction R01092. No gene is listed for this step.
3. alpha-D-Galactose 1-phosphate + UDP-glucose <=> UDP-alpha-D-galactose + D-Glucose 1-phosphate. Reaction R00955. No gene is listed for this step.
4. UDP-alpha-D-galactose <=> UDP-glucose. UDP-glucose <=> UDP-alpha-D-galactose (R00291, EC 5.1.3.2). Catalysed by UDP-glucose 4-epimerase: galE (IPMB12_05185).

D-Arginine racemization, D-arginine => L-arginine (module M00947, partly present)
1. D-Arginine <=> 5-Guanidino-2-oxopentanoate. Reaction R11018. No gene is listed for this step.
2. 5-Guanidino-2-oxopentanoate <=> L-Arginine. 5-Guanidino-2-oxopentanoate + NADH + H+ + Ammonia <=> L-Arginine + NAD+ + H2O (R11031, EC 1.4.1.25). Catalysed by L-arginine dehydrogenase: IPMB12_01150. Alternatively: 5-Guanidino-2-oxopentanoate + NADPH + H+ + Ammonia <=> L-Arginine + NADP+ + H2O (R11032, EC 1.4.1.25). Catalysed by L-arginine dehydrogenase: IPMB12_01150.

Guanine ribonucleotide degradation, GMP => Urate (module M00959, partly present)
1. GMP <=> Guanosine. GMP + H2O <=> Guanosine + Orthophosphate (R01227, EC 3.1.3.5). Catalysed by 5'-nucleotidase: IPMB12_11090; 5'-nucleotidase / UDP-sugar diphosphatase: IPMB12_01005, IPMB12_09260.
2. Guanosine <=> Guanine. Guanosine + Orthophosphate <=> Guanine + alpha-D-Ribose 1-phosphate (R02147, EC 2.4.2.1). Catalysed by purine-nucleoside phosphorylase: deoD; purine-nucleoside/S-methyl-5'-thioadenosine phosphorylase / adenosine deaminase: pgeF.
3. Guanine <=> Xanthine. Reaction R01676. No gene is listed for this step.
4. Xanthine <=> Urate. Reaction R02103 or R02107. No gene is listed for this step.

GDP-DDmanHep biosynthesis, sedoheptulose-7P => GDP-DDmanHep (module M01028, partly present)
1. Sedoheptulose 7-phosphate <=> D-glycero-alpha-D-manno-Heptose 7-phosphate (R09769, EC 5.3.1.28). Catalysed by D-sedoheptulose 7-phosphate isomerase: lpcA.
2. D-glycero-alpha-D-manno-Heptose 7-phosphate <=> D-glycero-alpha-D-manno-Heptose 1,7-bisphosphate. Reaction R09770. No gene is listed for this step.
3. D-glycero-alpha-D-manno-Heptose 1,7-bisphosphate <=> D-glycero-alpha-D-manno-Heptose 1-phosphate. D-glycero-alpha-D-manno-Heptose 1,7-bisphosphate + H2O <=> D-glycero-alpha-D-manno-Heptose 1-phosphate + Orthophosphate (R09771, EC 3.1.3.83). Catalysed by D-glycero-D-manno-heptose 1,7-bisphosphate phosphatase: gmhB.
4. D-glycero-alpha-D-manno-Heptose 1-phosphate <=> GDP-D-glycero-alpha-D-manno-heptose. Reaction R09772. No gene is listed for this step.

Further reactions
  3-Oxohexanoyl-CoA <=> Butanoyl-CoA + Acetyl-CoA. Acetyl-CoA + Butanoyl-CoA <=> CoA + 3-Oxohexanoyl-CoA (R01177, EC 2.3.1.9). Catalysed by acetyl-CoA C-acetyltransferase: IPMB12_10325.
  Acetoacetyl-CoA <=> Acetyl-CoA. 2 Acetyl-CoA <=> CoA + Acetoacetyl-CoA (R00238, EC 2.3.1.9). Catalysed by acetyl-CoA C-acetyltransferase: IPMB12_10325.
  3-Oxopropanoate <=> 3-Hydroxypropanoate. 3-Hydroxypropanoate + NADP+ <=> 3-Oxopropanoate + NADPH + H+ (R09289, EC 1.1.1.-). Catalysed by 3-hydroxy acid dehydrogenase / malonic semialdehyde reductase: IPMB12_03625.
  Propenoyl-CoA <=> Propanoyl-CoA. Propanoyl-CoA + NADP+ <=> Propenoyl-CoA + NADPH + H+ (R00919, EC 1.3.1.-). Catalysed by acrylyl-CoA reductase (NADPH): IPMB12_10025.
  2-Hydroxymuconate <=> gamma-Oxalocrotonate (R03966, EC 5.3.2.6). Catalysed by 4-oxalocrotonate tautomerase: IPMB12_05590.
  Acetaldehyde <=> Acetyl-CoA. Acetaldehyde + CoA + NAD+ <=> Acetyl-CoA + NADH + H+ (R00228, EC 1.2.1.10). Catalysed by acetaldehyde dehydrogenase / alcohol dehydrogenase: adhE (IPMB12_03430).
  2-Hydroxy-5-methyl-cis,cis-muconate <=> 2-Oxo-5-methyl-cis-muconate (R05389, EC 5.3.2.6). Catalysed by 4-oxalocrotonate tautomerase: IPMB12_05590.
  2-Oxoglutarate <=> L-Glutamate. L-Glutamate + NADP+ + H2O <=> 2-Oxoglutarate + Ammonia + NADPH + H+ (R00248, EC 1.4.1.13, 1.4.1.4). Catalysed by glutamate dehydrogenase (NADP+): gdhA (IPMB12_05865); glutamate synthase (NADPH) large chain: gltB (IPMB12_08595); glutamate synthase (NADPH) small chain: IPMB12_08600.
  5'-Methylthioadenosine <=> 5-Methylthio-D-ribose. 5'-Methylthioadenosine + H2O <=> Adenine + 5-Methylthio-D-ribose (R01401, EC 3.2.2.9). Catalysed by adenosylhomocysteine nucleosidase: mtnN.
  5'-Methylthioadenosine <=> S-Methyl-5-thio-D-ribose 1-phosphate. 5'-Methylthioadenosine + Orthophosphate <=> Adenine + S-Methyl-5-thio-D-ribose 1-phosphate (R01402, EC 2.4.2.28). Catalysed by purine-nucleoside/S-methyl-5'-thioadenosine phosphorylase / adenosine deaminase: pgeF.
  trans-Anhydromevalonate 5-phosphate <=> Isopentenyl phosphate. trans-Anhydromevalonate 5-phosphate <=> Isopentenyl phosphate + CO2 (R12895, EC 4.1.1.126). Catalysed by flavin prenyltransferase: IPMB12_02430.
  L-Lysine <=> D-Lysine (R00460, EC 5.1.1.10). Catalysed by amino-acid racemase: IPMB12_08980.
  L-2-Aminoadipate <=> 2-Oxoadipate. L-2-Aminoadipate + 2-Oxoglutarate <=> 2-Oxoadipate + L-Glutamate (R01939, EC 2.6.1.39). Catalysed by 2-aminoadipate transaminase: IPMB12_07510.
  Hydroxypyruvate <=> D-Glycerate. D-Glycerate + NAD+ <=> Hydroxypyruvate + NADH + H+ (R01388, EC 1.1.1.29, 1.1.1.81). Catalysed by glycerate dehydrogenase: IPMB12_11705; glyoxylate/hydroxypyruvate/2-ketogluconate reductase: IPMB12_04445; glyoxylate/hydroxypyruvate reductase: IPMB12_03530.
  D-Glycerate <=> 2-Phospho-D-glycerate. D-Glycerate + ATP <=> 2-Phospho-D-glycerate + ADP (R08572, EC 2.7.1.165). Catalysed by glycerate 2-kinase: IPMB12_02180.
  2-Phosphoglycolate <=> Glycolate. 2-Phosphoglycolate + H2O <=> Glycolate + Orthophosphate (R01334, EC 3.1.3.18). Catalysed by phosphoglycolate phosphatase: IPMB12_02240.
  Glyoxylate + L-Glutamate <=> 2-Oxoglutarate + Glycine. Glycine + 2-Oxoglutarate <=> Glyoxylate + L-Glutamate (R00372, EC 2.6.1.-). Catalysed by 2-aminoadipate transaminase: IPMB12_07510.
  Glyoxylate <=> Glycine. L-Alanine + Glyoxylate <=> Pyruvate + Glycine (R00369, EC 2.6.1.-). Catalysed by 2-aminoadipate transaminase: IPMB12_07510.
  Hydroxypyruvate <=> D-Glycerate. D-Glycerate + NADP+ <=> Hydroxypyruvate + NADPH + H+ (R01392, EC 1.1.1.79, 1.1.1.81). Catalysed by glyoxylate/hydroxypyruvate/2-ketogluconate reductase: IPMB12_04445; glyoxylate/hydroxypyruvate reductase: IPMB12_03530.
  Glycine <=> Ammonia. Glycine + Tetrahydrofolate + NAD+ <=> 5,10-Methylenetetrahydrofolate + Ammonia + CO2 + NADH + H+ (R01221, EC 1.4.1.27). Catalysed by dihydrolipoyl dehydrogenase: lpdA.
  Uridine <=> alpha-D-Ribose 1-phosphate. Uridine + Orthophosphate <=> Uracil + alpha-D-Ribose 1-phosphate (R01876, EC 2.4.2.3). Catalysed by uridine phosphorylase: IPMB12_00995, IPMB12_09365.
  Adenylyl-[sulfur-carrier protein] <=> Thiocarboxy-[sulfur-carrier protein]. [Enzyme]-S-sulfanylcysteine + Adenylyl-[sulfur-carrier protein] + Reduced acceptor <=> AMP + Thiocarboxy-[sulfur-carrier protein] + [Enzyme]-cysteine + Acceptor (R07461, EC 2.8.1.4). Catalysed by tRNA uracil 4-sulfurtransferase: thiI (IPMB12_11465).
  4-Amino-5-hydroxymethyl-2-methylpyrimidine diphosphate + 2-(2-Carboxy-4-methylthiazol-5-yl)ethyl phosphate <=> Thiamin monophosphate. 4-Amino-5-hydroxymethyl-2-methylpyrimidine diphosphate + 2-(2-Carboxy-4-methylthiazol-5-yl)ethyl phosphate <=> Thiamin monophosphate + Diphosphate + CO2 (R10712, EC 2.5.1.3). Catalysed by thiamine-phosphate pyrophosphorylase: thiE.
  1,4-Dihydroxy-2-naphthoate + all-trans-Polyprenyl diphosphate <=> Demethylmenaquinol. all-trans-Polyprenyl diphosphate + 1,4-Dihydroxy-2-naphthoate <=> Demethylmenaquinol + Diphosphate + CO2 (R10757, EC 2.5.1.74). Catalysed by 1,4-dihydroxy-2-naphthoate polyprenyltransferase: IPMB12_03475.
  Demethylmenaquinol <=> Menaquinol. Demethylmenaquinol + S-Adenosyl-L-methionine <=> Menaquinol + S-Adenosyl-L-homocysteine (R09736, EC 2.1.1.163). Catalysed by demethylmenaquinone methyltransferase / 2-methoxy-6-polyprenyl-1,4-benzoquinol methylase: ubiE.
  2-Polyprenylphenol <=> 2-Polyprenyl-6-hydroxyphenol. 2-Polyprenylphenol + NADPH + H+ + Oxygen <=> 2-Polyprenyl-6-hydroxyphenol + NADP+ + H2O (R08768, EC 1.14.13.240). Catalysed by 2-polyprenylphenol 6-hydroxylase: IPMB12_00025.
  Xylitol <=> D-Xylulose. Xylitol + NAD+ <=> D-Xylulose + NADH + H+ (R01896, EC 1.1.1.14). Catalysed by L-iditol 2-dehydrogenase: IPMB12_11695.
  D-Xylulose <=> D-Xylulose 5-phosphate. ATP + D-Xylulose <=> ADP + D-Xylulose 5-phosphate (R01639, EC 2.7.1.17). Catalysed by xylulokinase: xylB (IPMB12_05825), IPMB12_11690.
  3,4-Dihydroxy-L-phenylalanine <=> 4,5-seco-Dopa. 3,4-Dihydroxy-L-phenylalanine + Oxygen <=> 4,5-seco-Dopa (R08836, EC 1.13.11.-). Catalysed by 4,5-DOPA dioxygenase extradiol: ygiD (IPMB12_09205).
  Coproporphyrin III <=> Fe-coproporphyrin III. Fe-coproporphyrin III + 2 H+ <=> Coproporphyrin III + Fe2+ (R11329, EC 4.99.1.9). Catalysed by protoporphyrin/coproporphyrin ferrochelatase: hemH.
  Nicotinate D-ribonucleotide <=> Deamino-NAD+. ATP + Nicotinate D-ribonucleotide <=> Diphosphate + Deamino-NAD+ (R03005, EC 2.7.7.1, 2.7.7.18). Catalysed by nicotinate-nucleotide adenylyltransferase: nadD (IPMB12_07790); HTH-type transcriptional regulator, transcriptional repressor of NAD biosynthesis genes: nadR (IPMB12_10210), nadR (IPMB12_11330).
  Deamino-NAD+ <=> NAD+. ATP + Deamino-NAD+ + L-Glutamine + H2O <=> AMP + Diphosphate + NAD+ + L-Glutamate (R00257, EC 6.3.5.1). Catalysed by NAD+ synthase (glutamine-hydrolysing): IPMB12_05040.
  Oxaloacetate + Propanoyl-CoA <=> 2-Methylcitrate. 2-Methylcitrate + CoA <=> Propanoyl-CoA + Oxaloacetate + H2O (R00931, EC 2.3.3.5). Catalysed by 2-methylcitrate synthase: IPMB12_07865.
  (Z)-But-2-ene-1,2,3-tricarboxylate <=> (2S,3R)-3-Hydroxybutane-1,2,3-tricarboxylate. (2S,3R)-3-Hydroxybutane-1,2,3-tricarboxylate <=> (Z)-But-2-ene-1,2,3-tricarboxylate + H2O (R04425, EC 4.2.1.99). Catalysed by aconitate hydratase A / 2-methylisocitrate dehydratase: IPMB12_07855.
  L-Leucine <=> 4-Methyl-2-oxopentanoate. L-Leucine + 2-Oxoglutarate <=> 4-Methyl-2-oxopentanoate + L-Glutamate (R01090, EC 2.6.1.42). Catalysed by branched-chain amino acid aminotransferase: IPMB12_09620.
  D-Fructose 6-phosphate <=> D-Mannose 6-phosphate. D-Mannose 6-phosphate <=> D-Fructose 6-phosphate (R00772, EC 5.3.1.8). Catalysed by mannose-6-phosphate isomerase: manA (IPMB12_05335).
  Oxaloacetate <=> L-Aspartate. L-Aspartate + 2-Oxoglutarate <=> Oxaloacetate + L-Glutamate (R00355, EC 2.6.1.1). Catalysed by aspartate aminotransferase: IPMB12_01070.
  Pyruvate <=> L-Alanine. L-Alanine + 2-Oxoglutarate <=> Pyruvate + L-Glutamate (R00258, EC 2.6.1.2). Catalysed by alanine-synthesizing transaminase: IPMB12_11375.
  N-Acetyl-L-citrulline <=> L-Citrulline. N-Acetyl-L-citrulline + H2O <=> Acetate + L-Citrulline (R09107, EC 3.5.1.16). Catalysed by acetylornithine deacetylase: argE.
  Anthraniloyl-CoA <=> 2-Methylquinolin-4-ol. Anthraniloyl-CoA + 2 Malonyl-CoA <=> 2-Methylquinolin-4-ol + 3 CO2 + 3 CoA (R12049, EC 2.3.1.-). Catalysed by acyl carrier protein: acpP (IPMB12_03840).
  Indoleglycerol phosphate <=> Indole. Indoleglycerol phosphate <=> Indole + D-Glyceraldehyde 3-phosphate (R02340, EC 4.2.1.20). Catalysed by tryptophan synthase alpha chain: trpA; tryptophan synthase beta chain: trpB.
  L-2-Amino-6-oxoheptanedioate <=> meso-2,6-Diaminoheptanedioate. meso-2,6-Diaminoheptanedioate + NADP+ + H2O <=> L-2-Amino-6-oxoheptanedioate + Ammonia + NADPH + H+ (R02755, EC 1.4.1.16). Catalysed by diaminopimelate dehydrogenase: IPMB12_10075.
  CO2 <=> Formate. CO2 + Hydrogen <=> Formate (R12754, EC 1.17.98.5). Catalysed by formate dehydrogenase (hydrogenase) / hydrogen-dependent carbon dioxide reductase: fdhF (IPMB12_03190).
  5,10-Methylenetetrahydrofolate <=> 5-Methyltetrahydrofolate. 5-Methyltetrahydrofolate + NAD+ <=> 5,10-Methylenetetrahydrofolate + NADH + H+ (R07168, EC 1.5.1.54). Catalysed by methylenetetrahydrofolate reductase (NADH): metF (IPMB12_02460).
  2-Oxo-3-hydroxy-4-phosphobutanoate <=> O-Phospho-4-hydroxy-L-threonine. O-Phospho-4-hydroxy-L-threonine + 2-Oxoglutarate <=> 2-Oxo-3-hydroxy-4-phosphobutanoate + L-Glutamate (R05085, EC 2.6.1.52). Catalysed by phosphoserine aminotransferase: serC.
  Thiamin monophosphate <=> Thiamine. Thiamin monophosphate + H2O <=> Thiamine + Orthophosphate (R02135, EC 3.1.3.100). Catalysed by ribosome biogenesis GTPase / thiamine phosphate phosphatase: rsgA (IPMB12_06705), rsgA (IPMB12_11590).
  Thiamine <=> Thiamin diphosphate. ATP + Thiamine <=> AMP + Thiamin diphosphate (R00619, EC 2.7.6.2). Catalysed by thiamine pyrophosphokinase: IPMB12_09775.
  2-trans,6-trans-Farnesal <=> Farnesoic acid. 2-trans,6-trans-Farnesal + NAD+ + H2O <=> Farnesoic acid + NADH + H+ (R08146, EC 1.2.1.3). Catalysed by aldehyde dehydrogenase (NAD+): IPMB12_00365.
  3-Ureidopropionate <=> beta-Alanine. 3-Ureidopropionate + H2O <=> beta-Alanine + CO2 + Ammonia (R00905, EC 3.5.1.6). Catalysed by beta-ureidopropionase / N-carbamoyl-L-amino-acid hydrolase: IPMB12_06085.
  (R)-3-Ureidoisobutyrate <=> (R)-3-Amino-2-methylpropanoate. (R)-3-Ureidoisobutyrate + H2O <=> (R)-3-Amino-2-methylpropanoate + CO2 + Ammonia (R04666, EC 3.5.1.6). Catalysed by beta-ureidopropionase / N-carbamoyl-L-amino-acid hydrolase: IPMB12_06085.
  L-Histidine <=> Urocanate. L-Histidine <=> Urocanate + Ammonia (R01168, EC 4.3.1.3). Catalysed by histidine ammonia-lyase: IPMB12_10170.
  Dethiobiotin <=> Biotin. Dethiobiotin + Sulfur donor + 2 S-Adenosyl-L-methionine + 2 e- + 2 H+ <=> Biotin + 2 L-Methionine + 2 5'-Deoxyadenosine (R01078, EC 2.8.1.6). Catalysed by biotin synthase: bioB (IPMB12_04150).
  L-Threonine <=> 2-Oxobutanoate. L-Threonine <=> 2-Oxobutanoate + Ammonia (R00996, EC 4.3.1.19). Catalysed by threonine dehydratase: ilvA (IPMB12_09630).
  Ammonia <=> L-Glutamine. ATP + L-Glutamate + Ammonia <=> ADP + Orthophosphate + L-Glutamine (R00253, EC 6.3.1.2). Catalysed by glutamine synthetase: glnA (IPMB12_00595).
  L-Aspartate <=> beta-Alanine. L-Aspartate <=> beta-Alanine + CO2 (R00489, EC 4.1.1.15). Catalysed by glutamate decarboxylase: IPMB12_04385.
  O-Phospho-L-homoserine <=> L-Threonine. O-Phospho-L-homoserine + H2O <=> L-Threonine + Orthophosphate (R01466, EC 4.2.3.1). Catalysed by threonine synthase: thrC (IPMB12_03645).
  5-Carboxymethyl-2-hydroxymuconate <=> 5-Carboxy-2-oxohept-3-enedioate (R04379, EC 5.3.3.10). Catalysed by 5-carboxymethyl-2-hydroxymuconate isomerase: IPMB12_08370.
  L-Ribulose 5-phosphate <=> D-Xylulose 5-phosphate (R05850, EC 5.1.3.4). Catalysed by L-ribulose-5-phosphate 4-epimerase: IPMB12_01440.
  1-Dephospho-KDO2-lipid A <=> 1-PEtN-KDO2-lipid A. Phosphatidylethanolamine + 1-Dephospho-KDO2-lipid A <=> Diacylglycerol + 1-PEtN-KDO2-lipid A (R12202, EC 2.7.8.43). Catalysed by lipid A ethanolaminephosphotransferase: eptA (IPMB12_09720).
  L-Serine <=> Pyruvate. L-Serine <=> Pyruvate + Ammonia (R00220, EC 4.3.1.17, 4.3.1.19). Catalysed by L-serine dehydratase: IPMB12_01275, IPMB12_03540, IPMB12_07615; threonine dehydratase: ilvA.
  3-Aminopropanal <=> beta-Alanine. 3-Aminopropanal + NAD+ + H2O <=> beta-Alanine + NADH + H+ (R00904, EC 1.2.1.3). Catalysed by aldehyde dehydrogenase (NAD+): IPMB12_00365.
  S-Adenosyl-L-methionine <=> S-Adenosyl-L-homocysteine. S-Adenosyl-L-methionine + DNA cytosine <=> S-Adenosyl-L-homocysteine + 5-Methylcytosine in DNA (R04858, EC 2.1.1.37). Catalysed by DNA (cytosine-5)-methyltransferase 1: IPMB12_04545, IPMB12_10815.
  1D-myo-Inositol 3-phosphate <=> myo-Inositol. 1D-myo-Inositol 3-phosphate + H2O <=> myo-Inositol + Orthophosphate (R01187, EC 3.1.3.25). Catalysed by myo-inositol-1(or 4)-monophosphatase: suhB (IPMB12_00145).
  N4-Acetylaminobutanal <=> 4-Acetamidobutanoate. N4-Acetylaminobutanal + NAD+ + H2O <=> 4-Acetamidobutanoate + NADH + H+ (R05050, EC 1.2.1.3). Catalysed by aldehyde dehydrogenase (NAD+): IPMB12_00365.
  6-Phospho-D-gluconate <=> 2-Dehydro-3-deoxy-6-phospho-D-gluconate. 6-Phospho-D-gluconate <=> 2-Dehydro-3-deoxy-6-phospho-D-gluconate + H2O (R02036, EC 4.2.1.12). Catalysed by phosphogluconate dehydratase: IPMB12_11215.
  Dihydrolipoylprotein <=> Lipoylprotein. Dihydrolipoylprotein + NAD+ <=> Lipoylprotein + NADH + H+ (R03815, EC 1.8.1.4). Catalysed by dihydrolipoyl dehydrogenase: lpdA.
  sn-Glycerol 3-phosphate <=> 1-Acyl-sn-glycerol 3-phosphate. sn-Glycerol 3-phosphate + Acyl-CoA <=> 1-Acyl-sn-glycerol 3-phosphate + CoA (R00851, EC 2.3.1.15). Catalysed by glycerol-3-phosphate O-acyltransferase: plsB (IPMB12_03250).
  1-Acyl-sn-glycerol 3-phosphate <=> Phosphatidate. Phosphatidate + CoA <=> 1-Acyl-sn-glycerol 3-phosphate + Acyl-CoA (R02241, EC 2.3.1.51). Catalysed by 1-acyl-sn-glycerol-3-phosphate acyltransferase: IPMB12_05145.
  2,5-Dioxopentanoate <=> 2-Oxoglutarate. 2,5-Dioxopentanoate + NADP+ + H2O <=> 2-Oxoglutarate + NADPH + H+ (R00264, EC 1.2.1.3). Catalysed by aldehyde dehydrogenase (NAD+): IPMB12_00365.
  (S)-1-Pyrroline-5-carboxylate <=> L-Proline. L-Proline + NAD+ <=> (S)-1-Pyrroline-5-carboxylate + NADH + H+ (R01248, EC 1.5.1.2). Catalysed by pyrroline-5-carboxylate reductase: proC.
  1,6-Anhydro-N-acetyl-beta-muramate <=> N-Acetylmuramic acid 6-phosphate. ATP + 1,6-Anhydro-N-acetyl-beta-muramate + H2O <=> ADP + N-Acetylmuramic acid 6-phosphate (R12755, EC 2.7.1.170). Catalysed by anhydro-N-acetylmuramic acid kinase: IPMB12_00030.
  L-Glutamate <=> 4-Aminobutanoate. L-Glutamate <=> 4-Aminobutanoate + CO2 (R00261, EC 4.1.1.15). Catalysed by glutamate decarboxylase: IPMB12_04385.
  L-Ornithine <=> D-Ornithine (R00672, EC 5.1.1.10). Catalysed by amino-acid racemase: IPMB12_08980.
  L-Arogenate <=> L-Phenylalanine. L-Arogenate <=> L-Phenylalanine + H2O + CO2 (R00691, EC 4.2.1.51, 4.2.1.91). Catalysed by cyclohexadienyl dehydratase: IPMB12_10445; chorismate mutase / prephenate dehydratase: pheA.
  N-Acetyl-D-glucosamine <=> N-Acetyl-D-glucosamine 6-phosphate. ATP + N-Acetyl-D-glucosamine <=> ADP + N-Acetyl-D-glucosamine 6-phosphate (R01201, EC 2.7.1.59). Catalysed by N-acetylglucosamine kinase: nagK (IPMB12_04845).
  D-Glucose 1-phosphate <=> D-Glucose 6-phosphate (R08639, EC 5.4.2.2). Catalysed by phosphoglucomutase: IPMB12_08885.
  Ubiquinone + NADH + H+ => Ubiquinol + NAD+. Ubiquinone + NADH + H+ + 4 H+ <=> Ubiquinol + NAD+ + 4 H+ (R11945, EC 7.1.1.2). Catalysed by NADH-quinone oxidoreductase subunit J: nuoJ (IPMB12_00960); NADH-quinone oxidoreductase subunit K: nuoK (IPMB12_00955); NADH-quinone oxidoreductase subunit L: IPMB12_00950; NADH-quinone oxidoreductase subunit M: IPMB12_00945; NADH-quinone oxidoreductase subunit N: IPMB12_00940.
  D-Ribose 5-phosphate <=> 5-Phospho-alpha-D-ribose 1-diphosphate. ATP + D-Ribose 5-phosphate <=> AMP + 5-Phospho-alpha-D-ribose 1-diphosphate (R01049, EC 2.7.6.1). Catalysed by ribose-phosphate pyrophosphokinase: IPMB12_05135.
  D-Ribose 5-phosphate + D-Glyceraldehyde 3-phosphate + L-Glutamine <=> Pyridoxal phosphate. D-Ribose 5-phosphate + D-Glyceraldehyde 3-phosphate + L-Glutamine <=> Pyridoxal phosphate + L-Glutamate + 3 H2O + Orthophosphate (R10089, EC 4.3.3.6). Catalysed by pyridoxal 5'-phosphate synthase pdxS subunit: pdxS (IPMB12_00155); pyridoxal 5'-phosphate synthase pdxT subunit: pdxT (IPMB12_00150).
  2-Oxoadipate <=> Glutaryl-CoA. 2-Oxoadipate + CoA + NAD+ <=> Glutaryl-CoA + CO2 + NADH + H+ (R01933, EC 1.2.1.-). Catalysed by dihydrolipoyl dehydrogenase: lpdA.
  Malonyl-[acyl-carrier protein] + Hexadecanoyl-[acp] <=> 3-Oxostearoyl-[acp]. Hexadecanoyl-[acp] + Malonyl-[acyl-carrier protein] <=> 3-Oxostearoyl-[acp] + Acyl-carrier protein + CO2 (R07762, EC 2.3.1.179, 2.3.1.41). Catalysed by 3-oxoacyl-[acyl-carrier-protein] synthase I: fabB; 3-oxoacyl-[acyl-carrier-protein] synthase II: fabF.
  3-Oxostearoyl-[acp] <=> (3R)-3-Hydroxyoctadecanoyl-[acyl-carrier protein]. 3-Oxostearoyl-[acp] + NADPH + H+ <=> (3R)-3-Hydroxyoctadecanoyl-[acyl-carrier protein] + NADP+ (R07763, EC 1.1.1.100). Catalysed by 3-oxoacyl-[acyl-carrier protein] reductase: fabG, IPMB12_10395.
  (3R)-3-Hydroxyoctadecanoyl-[acyl-carrier protein] <=> (2E)-Octadecenoyl-[acp]. (3R)-3-Hydroxyoctadecanoyl-[acyl-carrier protein] <=> (2E)-Octadecenoyl-[acp] + H2O (R07764, EC 2.3.1.-, 4.2.1.-). Catalysed by 3-hydroxyacyl-[acyl-carrier-protein] dehydratase: fabZ.
  (2E)-Octadecenoyl-[acp] <=> Octadecanoyl-[acyl-carrier protein]. (2E)-Octadecenoyl-[acp] + NADH + H+ <=> Octadecanoyl-[acyl-carrier protein] + NAD+ (R07765, EC 1.3.1.9). Catalysed by enoyl-[acyl-carrier protein] reductase I: fabI.
  Octanoic acid <=> [Lipoyl-carrier protein E2]-N6-octanoyl-L-lysine. ATP + Octanoic acid + Lipoyl-carrier protein E2 <=> [Lipoyl-carrier protein E2]-N6-octanoyl-L-lysine + AMP + Diphosphate (R12429, EC 6.3.1.20). Catalysed by lipoate---protein ligase: IPMB12_10125.
  CoA <=> Acyl-carrier protein. CoA + Apo-[acyl-carrier protein] <=> Adenosine 3',5'-bisphosphate + Acyl-carrier protein (R01625, EC 2.7.8.-). Catalysed by 4'-phosphopantetheinyl transferase: IPMB12_02670.
  Acyl-carrier protein <=> Pantetheine 4'-phosphate. Acyl-carrier protein + H2O <=> Pantetheine 4'-phosphate + Apo-[acyl-carrier protein] (R01623, EC 3.1.4.14). Catalysed by acyl carrier protein phosphodiesterase: IPMB12_09805.
  Pantetheine 4'-phosphate <=> Dephospho-CoA. Dephospho-CoA + H2O <=> Pantetheine 4'-phosphate + AMP (R03036, EC 3.6.1.9). Catalysed by nucleoside triphosphate diphosphatase: mazG (IPMB12_07710).
  Butanoyl-CoA <=> Acetoacetyl-CoA. Butanoyl-CoA + Acetoacetate <=> Butanoic acid + Acetoacetyl-CoA (R01365, EC 2.8.3.9). Catalysed by acetate CoA/acetoacetate CoA-transferase alpha subunit: IPMB12_10330; acetate CoA/acetoacetate CoA-transferase beta subunit: IPMB12_10335.
  Acetoacetyl-CoA <=> Acetoacetate. Acetoacetyl-CoA + Acetate <=> Acetoacetate + Acetyl-CoA (R01359, EC 2.8.3.8). Catalysed by acetate CoA/acetoacetate CoA-transferase alpha subunit: IPMB12_10330; acetate CoA/acetoacetate CoA-transferase beta subunit: IPMB12_10335.
  (R)-3-((R)-3-Hydroxybutanoyloxy)butanoate <=> (R)-3-Hydroxybutanoate. (R)-3-((R)-3-Hydroxybutanoyloxy)butanoate + H2O <=> 2 (R)-3-Hydroxybutanoate (R00048, EC 3.1.1.22). Catalysed by hydroxybutyrate-dimer hydrolase: IPMB12_05785.
  Crotonoyl-CoA <=> Butanoyl-CoA. Butanoyl-CoA + NAD+ <=> Crotonoyl-CoA + NADH + H+ (R01171, EC 1.3.1.44). Catalysed by enoyl-[acyl-carrier protein] reductase / trans-2-enoyl-CoA reductase (NAD+): IPMB12_03910.
  Propanoyl-CoA <=> Propanoyl phosphate. Propanoyl-CoA + Orthophosphate <=> Propanoyl phosphate + CoA (R00921, EC 2.3.1.8). Catalysed by phosphate acetyltransferase: pta.
  L-Glutamate <=> L-Glutamine. L-Glutamine + H2O <=> L-Glutamate + Ammonia (R00256, EC 6.3.5.5). Catalysed by carbamoyl-phosphate synthase large subunit: carB; carbamoyl-phosphate synthase small subunit: carA.
  L-Glutamate <=> D-Glutamate (R00260, EC 5.1.1.3). Catalysed by glutamate racemase: IPMB12_04925.
  2-Oxoglutarate <=> L-Glutamate. 2 L-Glutamate + NADP+ <=> L-Glutamine + 2-Oxoglutarate + NADPH + H+ (R00114, EC 1.4.1.13). Catalysed by glutamate synthase (NADPH) large chain: gltB; glutamate synthase (NADPH) small chain: IPMB12_08600.
  2-Hydroxy-3-oxopropanoate <=> 2-Dehydro-3-deoxy-D-glucarate. 2-Hydroxy-3-oxopropanoate + Pyruvate <=> 2-Dehydro-3-deoxy-D-glucarate (R03277, EC 4.1.2.20). Catalysed by 2-dehydro-3-deoxyglucarate aldolase: garL (IPMB12_02190).
  Glyoxylate <=> Glycolate. Glycolate + NADP+ <=> Glyoxylate + NADPH + H+ (R00465, EC 1.1.1.79). Catalysed by glyoxylate/hydroxypyruvate/2-ketogluconate reductase: IPMB12_04445; glyoxylate/hydroxypyruvate reductase: IPMB12_03530.
  (4R)-4-Hydroxy-2-oxoglutarate <=> L-erythro-4-Hydroxyglutamate. L-erythro-4-Hydroxyglutamate + 2-Oxoglutarate <=> (4R)-4-Hydroxy-2-oxoglutarate + L-Glutamate (R05052, EC 2.6.1.1). Catalysed by aspartate aminotransferase: IPMB12_01070.
  Pyridoxine <=> Pyridoxine phosphate. ATP + Pyridoxine <=> ADP + Pyridoxine phosphate (R01909, EC 2.7.1.35). Catalysed by pyridoxine kinase: pdxY (IPMB12_03035).
  Pyridoxine <=> Pyridoxine phosphate. Pyridoxine + Orthophosphate <=> Pyridoxine phosphate + H2O (R01911, EC 3.1.3.74). Catalysed by sugar-phosphatase / pyridoxal phosphatase: yigL (IPMB12_04190).
  Ammonia <=> Carbamoyl phosphate. ATP + Ammonia + HCO3- <=> ADP + Carbamoyl phosphate + H2O (R00150, EC 2.7.2.2). Catalysed by carbamate kinase: IPMB12_01925.
  Acetaldehyde <=> Acetate. Acetaldehyde + NAD+ + H2O <=> Acetate + NADH + H+ (R00710, EC 1.2.1.3). Catalysed by aldehyde dehydrogenase (NAD+): IPMB12_00365.
  alpha-D-Ribose 1,2-cyclic phosphate 5-phosphate <=> D-Ribose 1,5-bisphosphate. alpha-D-Ribose 1,2-cyclic phosphate 5-phosphate + H2O <=> D-Ribose 1,5-bisphosphate (R10205, EC 3.1.4.55). Catalysed by phosphoribosyl 1,2-cyclic phosphate phosphodiesterase: IPMB12_04730.
  (S)-Lactate <=> Lactoyl-CoA. Lactoyl-CoA + Propanoate <=> (S)-Lactate + Propanoyl-CoA (R01449, EC 2.8.3.1). Catalysed by propionate CoA-transferase: IPMB12_02030.
  Acetyl phosphate <=> Acetate. Acetyl phosphate + H2O <=> Acetate + Orthophosphate (R00317, EC 3.6.1.7). Catalysed by acylphosphatase: yccX (IPMB12_11870).
  Pyruvate <=> Acetyl-CoA. Acetyl-CoA + Formate <=> CoA + Pyruvate (R00212, EC 2.3.1.54). Catalysed by formate C-acetyltransferase: pflB (IPMB12_09535).
  Pyruvate <=> (S)-Lactate. (S)-Lactate + NAD+ <=> Pyruvate + NADH + H+ (R00703, EC 1.1.1.27). Catalysed by L-lactate dehydrogenase: IPMB12_08505.
  Pyruvate <=> (R)-Lactate. (R)-Lactate + NAD+ <=> Pyruvate + NADH + H+ (R00704, EC 1.1.1.28). Catalysed by D-lactate dehydrogenase: IPMB12_04135.
  Pyruvate <=> L-Cysteine. L-Cysteine + H2O <=> Hydrogen sulfide + Pyruvate + Ammonia (R00782, EC 4.4.1.13). Catalysed by cysteine-S-conjugate beta-lyase: metC; cysteine-S-conjugate beta-lyase: IPMB12_05815.
  L-Cystine <=> Thiocysteine. L-Cystine + H2O <=> Pyruvate + Ammonia + Thiocysteine (R02408, EC 4.4.1.13). Catalysed by cysteine-S-conjugate beta-lyase: metC; cysteine-S-conjugate beta-lyase: IPMB12_05815.
  L-Cysteate <=> 3-Sulfopyruvate. L-Cysteate + 2-Oxoglutarate <=> 3-Sulfopyruvate + L-Glutamate (R02433, EC 2.6.1.1). Catalysed by aspartate aminotransferase: IPMB12_01070.
  D-Alanine <=> D-Alanyl-D-alanine. ATP + 2 D-Alanine <=> ADP + Orthophosphate + D-Alanyl-D-alanine (R01150, EC 6.3.2.4). Catalysed by D-alanine-D-alanine ligase: IPMB12_04335.
  L-Cysteine <=> D-Cysteine (R00903, EC 5.1.1.10). Catalysed by amino-acid racemase: IPMB12_08980.
  3-Sulfinylpyruvate <=> 3-Sulfino-L-alanine. 3-Sulfino-L-alanine + 2-Oxoglutarate <=> 3-Sulfinylpyruvate + L-Glutamate (R02619, EC 2.6.1.1). Catalysed by aspartate aminotransferase: IPMB12_01070.
  L-Cysteine + [Enzyme]-cysteine <=> [Enzyme]-S-sulfanylcysteine. [Enzyme]-cysteine + L-Cysteine <=> [Enzyme]-S-sulfanylcysteine + L-Alanine (R07460, EC 2.8.1.7). Catalysed by cysteine desulfurase: IPMB12_02720.
  3-Sulfino-L-alanine <=> Hypotaurine. 3-Sulfino-L-alanine <=> Hypotaurine + CO2 (R02466, EC 4.1.1.15). Catalysed by glutamate decarboxylase: IPMB12_04385.
  Taurine <=> L-Cysteate. L-Cysteate <=> Taurine + CO2 (R01682, EC 4.1.1.15). Catalysed by glutamate decarboxylase: IPMB12_04385.
  Mercaptopyruvate <=> L-Cysteine. L-Cysteine + 2-Oxoglutarate <=> Mercaptopyruvate + Glutamate (R00896, EC 2.6.1.1). Catalysed by aspartate aminotransferase: IPMB12_01070.
  Methylglyoxal <=> Hydroxyacetone. Methylglyoxal + NADPH + H+ <=> Hydroxyacetone + NADP+ (R02528, EC 1.1.1.-). Catalysed by NADP-dependent alcohol dehydrogenase: IPMB12_07500.
  Phosphoenolpyruvate <=> Pyruvate. Nucleoside triphosphate + Pyruvate <=> NDP + Phosphoenolpyruvate (R02320, EC 2.7.1.40). Catalysed by pyruvate kinase: pykF.
  Glyoxylate <=> Glycolate. Glycolate + NAD+ <=> Glyoxylate + NADH + H+ (R00717, EC 1.1.1.29). Catalysed by glycerate dehydrogenase: IPMB12_11705.
